AGORA2 Staphylococcus aureus M0340: Folate metabolism
Organism: Staphylococcus aureus M0340
24 reactions and 18 genes.

reaction | equation | compartment | EC | gene rule | PMID
4-amino-4-deoxychorismate synthase | chorismate + L-glutamine -> 4-amino-4-deoxychorismate + L-glutamate | cytosol | 2.6.1.85 | 1157024.3.1386_21.peg or 1157024.3.1387_22.peg | -
4-aminobenzoate synthase | 4-amino-4-deoxychorismate -> 4-Aminobenzoate + H+ + Pyruvate | cytosol | 4.1.3.38 | 1157024.3.1388.peg | -
dihydropteroate synthase | 2-Amino-4-hydroxy-6-hydroxymethyl-7,8-dihydropteridine + 4-Aminobenzoate -> Dihydropteroate + H2O | cytosol | 2.5.1.15 | SYQ_RS09505 | -
dihydrofolate synthase | ATP + Dihydropteroate + L-glutamate -> ADP + 7,8-Dihydrofolate + H+ + phosphate | cytosol | 6.3.2.12 | 1157024.3.2394_11_19.peg | -
dihydrofolate reductase | 7,8-Dihydrofolate + NADP+ <-> Folate + NADPH | cytosol | 1.5.1.3 | SYQ_RS14410 | -
Dihydrofolate Reductase | 7,8-Dihydrofolate + H+ + NADPH <-> NADP+ + 5,6,7,8-Tetrahydrofolate | cytosol | 1.5.1.3 | 1157024.3.2098_12.peg | -
TetrahydrofolateL-glutamate gamma-ligase (ADP-forming) | ATP + L-glutamate + 5,6,7,8-Tetrahydrofolate -> ADP + H+ + phosphate + Tetrahydrofolyl-[Glu](2) | cytosol | 6.3.2.17 | 1157024.3.2394_11_19.peg | -
Formate-Tetrahydrofolate Ligase | ATP + Formate + 5,6,7,8-Tetrahydrofolate -> 10-Formyltetrahydrofolate + ADP + phosphate | cytosol | 6.3.2.17 | SYQ_RS16310 | -
Folylpolyglutamate Synthetase (10Fthf) | 10-Formyltetrahydrofolate + ATP + 4 L-glutamate -> 10-formyltetrahydrofolate-[Glu](5) + ADP + 3 H2O + H+ + phosphate | cytosol | 6.3.2.17 | SYQ_RS15915 and SYQ_RS15915 | -
Methenyltetrahydrofolate Cyclohydrolase | H2O + 5,10-Methenyltetrahydrofolate <-> 10-Formyltetrahydrofolate + H+ | cytosol | 3.5.4.9 | SYQ_RS16310 or (SYQ_RS12155 and SYQ_RS12155) | -
dihydropteroate synthase | 2-Amino-4-hydroxy-6-hydroxymethyl-7,8-dihydropteridine diphosphate + 4-Aminobenzoate -> Dihydropteroate + Diphosphate | cytosol | 2.5.1.15 | 1157024.3.1176.peg | -
alkaline phosphatase (Dihydroneopterin) | 7,8-dihydroneopterin 3-triphosphate(4-) + 3 H2O -> Dihydroneopterin + 2 H+ + 3 phosphate | cytosol | 3.1.3.1 | SYQ_RS06490 | -
dihydroneopterin aldolase | Dihydroneopterin -> 2-Amino-4-hydroxy-6-hydroxymethyl-7,8-dihydropteridine + glycolaldehyde | cytosol | 4.1.2.25 | 1157024.3.1177_7.peg | -
2-amino-4-hydroxy-6-hydroxymethyldihydropteridine diphosphokinase | 2-Amino-4-hydroxy-6-hydroxymethyl-7,8-dihydropteridine + ATP -> 2-Amino-4-hydroxy-6-hydroxymethyl-7,8-dihydropteridine diphosphate + AMP + H+ | cytosol | 2.7.6.3 | 1157024.3.1178.peg | -
Meso-diaminopimelate D-dehydrogenase | meso-2,6-Diaminoheptanedioate + H2O + NADP+ <-> H+ + L-2-Amino-6-oxopimelate + NADPH + Ammonium | cytosol | 1.4.1.16 | 1157024.3.2067.peg | -
Dihydroneopterin triphosphate pyrophosphatase | 7,8-dihydroneopterin 3-triphosphate(4-) + H2O -> Dihydroneopterin monophosphate + H+ + Diphosphate | cytosol | 3.6.1.- | - | -
Dihydroneopterin monophosphate dephosphorylase | Dihydroneopterin monophosphate + H2O -> Dihydroneopterin + phosphate | cytosol | 3.6.1.- | - | -
5-Formethyltetrahydrofolate Cyclo-Ligase | 5-formyltetrahydrofolate(2-) + ATP -> ADP + 5,10-Methenyltetrahydrofolate + phosphate | cytosol | 6.3.3.2 | SYQ_RS15385 | -
Methylenetetrahydrofolate Dehydrogenase (NADP) | 5,10-Methylenetetrahydrofolate + NADP+ <-> 5,10-Methenyltetrahydrofolate + NADPH | cytosol | 1.5.1.5 | SYQ_RS12155 and SYQ_RS12155 | -
methylenetetrahydrofolate reductase NADPH2 | 5-Methyltetrahydrofolate + NADP+ <-> 2 H+ + 5,10-Methylenetetrahydrofolate + NADPH | cytosol | 1.5.1.20 | SYQ_RS08670 | -
GTP 7, 8-8, 9-Dihydrolase | GTP + H2O -> Formamidopyrimidine nucleoside triphosphate | cytosol | 3.5.4.16 | SYQ_RS09840 | -
Formamidopyrimidine Nucleoside Triphosphate 7, 8-8, 9-Dihydrolase | Formamidopyrimidine nucleoside triphosphate + H2O -> 2,5-Diaminopyrimidine nucleoside triphosphate + Formate + H+ | cytosol | 3.5.4.16 | SYQ_RS09840 | -
GTP 7, 8-8, 9-Dihydrolase | 2,5-Diaminopyrimidine nucleoside triphosphate -> 2,5-Diamino-6-(5-triphosphoryl-3,4-trihydroxy-2-oxopentyl)- amino-4-oxopyrimidine | cytosol | 3.5.4.16 | SYQ_RS09840 | -
2-Amino-4-Hydroxy-6- (Erythro-1, 2, 3-Trihydroxypropyl) Dihydropteridine Triphosphate 7, 8-8, 9-Dihydrolase | 7,8-dihydroneopterin 3-triphosphate(4-) + H2O -> 2,5-Diamino-6-(5-triphosphoryl-3,4-trihydroxy-2-oxopentyl)- amino-4-oxopyrimidine | cytosol | 3.5.4.16 | SYQ_RS09840 | -